Nitrogen cycle - Virgibacillus salidurans
KEGG pathway vik01310
Organism: Virgibacillus salidurans (Prokaryotes > Bacteria > Bacilli > Virgibacillus)
The steps and any description are KEGG's general ones. This genome's genes are matched to them by orthology.
Class: Pathway map

[Dissimilatory nitrate reduction, nitrate => ammonia (module M00530, partly present)]
(1) Nitrate => Nitrite. Nitrite + Acceptor + H2O <=> Nitrate + Reduced acceptor (R00798, EC 1.7.99.-). Catalysed by nitrate reductase / nitrite oxidoreductase, alpha subunit: KFZ58_01625; nitrate reductase / nitrite oxidoreductase, beta subunit: narH (KFZ58_01630); nitrate reductase gamma subunit: narI (KFZ58_01640). Alternatively: Nitrate + Hydroquinone <=> Nitrite + Quinone + H2O (R09497, EC 1.7.5.1). Catalysed by nitrate reductase / nitrite oxidoreductase, alpha subunit: KFZ58_01625; nitrate reductase / nitrite oxidoreductase, beta subunit: narH; nitrate reductase gamma subunit: narI.
(2) Nitrite => Ammonia. Reaction R00787 or R05712. No gene is listed for this step.
